Generated from BioCyc Pathway/Genome Database (SMRUCC/GCModeller): lactose degradation II
Organism: an organism or community that the file does not name
3 reactions and 3 genes.

1. D-aldohexopyranoside dehydrogenase, EC 1.1.99.13
   alpha-lactose + an oxidized unknown electron acceptor → 3'-ketolactose + an reduced unknown electron acceptor  (CCO-CYTOSOL)

2. 3-Ketolactose galactohydrolase, EC 3.2.1.23
   3'-ketolactose + H2O → 3-keto-beta-D-galactose + beta-D-glucose  (CCO-CYTOSOL)
   Genes: (XC_1214) or (XC_2985) or (XC_4208)

3. rxn06315, EC 1.1.1.-
   3-keto-beta-D-galactose + NADPH + H+ → beta-D-galactose + NADP+  (CCO-CYTOSOL)